Methane metabolism in an organism or community that the file does not name
Subsystem of 1496.5998.PATRIC.KEGGprot.bhi (csbl/cdifficile_diet_interactions), a genome-scale metabolic model of an organism or community that the file does not name. It holds 15 reactions and 29 genes.
The model file names no subsystems; reactions are grouped by the subsystem or pathway that their identifiers have in BiGG, VMH, KEGG or MetaCyc, so a group may be only a fragment of its pathway.
The model names genes by KEGG entries, such as cdf:CD630_31350. These are probably homologs, not this organism's own genes.

1. Fructose-Bisphosphate Aldolase, Putative (rxn31335_c), EC 4.1.2.13
   Glycerone-phosphate + Glyceraldehyde3-phosphate <-> D-fructose-1,6-bisphosphate  (cytosol)
   Genes: cdf:CD630_31350 or cdc:CD196_0388

2. Phosphofructokinase (rxn34257_c), EC 2.7.1.11
   ATP + D-fructose-6-phosphate <-> D-fructose-1,6-bisphosphate + ADP + H+  (cytosol)
   Genes: cdf:CD630_33950 or pdc:CDIF630_03359 or cdf:CD630_31100

3. Fructose-1,6-Bisphosphatase, Putative / D-Fructose-1,6-Bisphosphate 1-Phosphohydrolase, Putative / Fbpase, Putative (rxn31218_c), EC 3.1.3.11
   H2O + D-fructose-1,6-bisphosphate <-> Phosphate + D-fructose-6-phosphate  (cytosol)
   Genes: cdf:CD630_11910

4. D-Arabino-Hex-3-Ulose-6-Phosphate Isomerase (rxn03644_c), EC 5.3.1.27
   D-arabino-6-Phospho-hex-3-ulose <-> D-fructose-6-phosphate  (cytosol)
   Genes: ast:Asulf_00165 or mfv:Mfer_1158

5. rxn07849 (rxn07849_c), EC 1.2.99.5
   Formylmethanofuran + H2O <-> Methanofuran + Formate  (cytosol)
   Genes: dfl:DFE_1350 or pdc:CDIF630_00293 or dth:DICTH_1969

6. Formate dehydrogenase (NADP+) (rxn33750_c), EC 1.17.1.10, 1.2.1.43
   NADP + Formate -> NADPH + CO2  (cytosol)
   Genes: psel:GM415_12865 or chy:CHY_0733

7. carbon-monoxide,water:ferredoxin oxidoreductase (rxn33380_c), EC 1.2.7.4
   CO2 + 3 H+ + Reducedferredoxin <-> CO + H2O + Oxidizedferredoxin  (cytosol)
   Genes: cdf:CD630_01740 or tfr:BR63_06570 or dhy:DESAM_22496 or cdf:CD630_01750 or cdf:CD630_07160

8. Carbon Monoxide Dehydrogenase/Acetyl-Coa Synthase (Codh/Acs) (rxn15962_c), EC 1.2.7.4, 1.2.99.2, 2.1.1.-
   5-Methyl-H4MPT + CoA + CO -> Acetyl-CoA + H+ + H4MPT  (cytosol)
   Genes: cdf:CD630_07260 or cdf:CD630_07250

9. 5,10-methylenetetrahydromethanopterin:glycine hydroxymethyltransferase (rxn15964_c), EC 2.1.2.-, 2.1.2.1
   H4MPT + L-Serine <-> 5,10-Methylenetetrahydromethanopterin + H2O + Glycine  (cytosol)
   Genes: cdf:CD630_27260 or cdf:CD630_28340

10. Coenzyme B:coenzyme M:methanophenazine oxidoreductase (rxn03126_c), EC 1.8.98.1
   CoM-S-S-CoB + Dihydromethanophenazine <-> HTP + Methanophenazine + CoM  (cytosol)
   Genes: mhaz:BHR79_08975

11. dimethylamine:5-hydroxybenzimidazolylcobamide Co-methyltransferase (rxn16845_c), EC 2.1.1.249
   (CH3)2NH + CoM <-> Methanamine + Methyl CoM  (cytosol)
   Genes: psor:RSJ16_09065

12. Methylamine:L-glutamate N-methyltransferase (rxn01160_c), EC 2.1.1.21
   L-Glutamate + Methanamine <-> N-Methyl-L-glutamate + NH3  (cytosol)
   Genes: pdc:CDIF630_00947

13. (2S)-Lactyl-2-Diphospho-5'-Guanosine:7,8-Didemethyl-8-Hydroxy-5-Deazariboflavin Lactylphosphotransferase (rxn16235_c), EC 2.7.8.28
   7,8-didemethyl-8-hydroxy-5-deazariboflavin + lactyl-(2)-diphospho-(5')-guanosine -> 10-[(2S,3S,4R)-5-{[(1S)-1-carboxylatoethyl phosphonato]oxy}-2,3,4-trihydroxypentyl]-8-hydroxy- 2,4-dioxo-2H,3H,4H,10H-pyrimido[4,5-b]quinolin-3-ide + H+ + GMP  (cytosol)
   Genes: mfv:Mfer_0319

14. L-glutamate:coenzyme F420-0 ligase (GDP-forming) (rxn16236_c), EC 6.3.2.31
   10-[(2S,3S,4R)-5-{[(1S)-1-carboxylatoethyl phosphonato]oxy}-2,3,4-trihydroxypentyl]-8-hydroxy- 2,4-dioxo-2H,3H,4H,10H-pyrimido[4,5-b]quinolin-3-ide + L-Glutamate + GTP -> Coenzyme F420-1 + Phosphate + GDP + H+  (cytosol)
   Genes: rxy:Rxyl_0973 or kbs:EPA93_18905 or mst:Msp_1402

15. L-glutamate:coenzyme F420-1 ligase (GDP-forming) (rxn16237_c), EC 6.3.2.34
   Coenzyme F420-1 + L-Glutamate + GTP -> GDP + Coenzyme F420 + Phosphate + H+  (cytosol)
   Genes: rxy:Rxyl_0973 or kbs:EPA93_18905 or mst:Msp_1402